Glyoxylate and dicarboxylate metabolism in Corynebacterium diphtheriae (strain INCA 402)
Subsystem of Path2Models BMID000000141834, a genome-scale metabolic model of Corynebacterium diphtheriae (strain INCA 402). It holds 21 reactions and 26 genes.
The model assigns no subsystems; reactions are grouped by the KEGG pathway of their KEGG reaction, so a group may be only a fragment of its pathway. Arrows are two-way because the pipeline did not curate directions.

1. isocitrate hydro-lyase (cis-aconitate-forming), EC 4.2.1.3
   H2O + cis-aconitate(3-) <-> isocitrate(3-)  (intracellular)
   Genes: CDB402_1188

2. citrate hydro-lyase (cis-aconitate-forming), EC 4.2.1.3, 4.2.1.4
   H2O + cis-aconitate(3-) <-> citrate  (intracellular)
   Genes: CDB402_1188 or MetaCyc_GI1X_1217_MONOMER

3. acetyl-CoA:oxaloacetate C-acetyltransferase (thioester-hydrolysing), EC 2.3.3.1, 2.3.3.3, 4.1.3.7
   H2O + acetyl-CoA(4-) + oxaloacetate <-> H(+) + CoA + citrate  (intracellular)
   Genes: CDB402_0695 or CDB402_0730 or MetaCyc_GI1X_713_MONOMER

4. L-Glutamate:ammonia ligase (ADP-forming), EC 6.3.1.2
   H(+) + L-glutamine zwitterion + ADP + phosphate <-> NH4(+) + ATP + L-glutamate  (intracellular)
   Genes: CDB402_1547 or CDB402_1560 or MetaCyc_GI1X_1577_MONOMER or MetaCyc_GI1X_1590_MONOMER

5. glycine synthase, EC 1.4.4.2, 1.8.1.4, 2.1.2.10
   glycine + (6S)-5,6,7,8-tetrahydrofolate + NAD(+) <-> NADH(2-) + CO(2) + NH4(+) + (6R)-5,10-methylenetetrahydrofolate  (intracellular)
   Genes: MetaCyc_GI1X_297_MONOMER

6. 5,10-Methylenetetrahydrofolate:glycine hydroxymethyltransferase, EC 2.1.2.1
   (6R)-5,10-methylenetetrahydrofolate + H2O + glycine <-> L-serine + (6S)-5,6,7,8-tetrahydrofolate  (intracellular)
   Genes: CDB402_0811 or MetaCyc_GI1X_832_MONOMER

7. L-Serine:glyoxylate aminotransferase, EC 2.6.1.45
   L-serine + glyoxylate <-> glycine + 3-hydroxypyruvate  (intracellular)
   Genes: CDB402_0811

8. D-Glycerate:NADP+ 2-oxidoreductase, EC 1.1.1.79, 1.1.1.81, 1.1.1.92
   H(+) + 3-hydroxypyruvate + NADPH <-> D-glycerate + NADP(+)  (intracellular)

9. ATP:(R)-glycerate 3-phosphotransferase, EC 2.7.1.31
   H(+) + 3-phospho-D-glycerate + ADP <-> D-glycerate + ATP  (intracellular)
   Genes: CDB402_1453 or MetaCyc_GI1X_1484_MONOMER

10. 10-Formyltetrahydrofolate amidohydrolase, EC 3.5.1.10
   H2O + 10-formyltetrahydrofolate(2-) <-> H(+) + formate + (6S)-5,6,7,8-tetrahydrofolate  (intracellular)

11. (S)-malate:NAD+ oxidoreductase, EC 1.1.1.299, 1.1.1.37, 1.1.1.38
   H(+) + NADH(2-) + oxaloacetate <-> NAD(+) + (S)-malate  (intracellular)
   Genes: CDB402_1675 or MetaCyc_GI1X_1707_MONOMER

12. acetyl-CoA:glyoxylate C-acetyltransferase (thioester-hydrolysing, carboxymethyl-forming), EC 2.3.3.9, 4.1.3.2
   H2O + acetyl-CoA(4-) + glyoxylate <-> H(+) + CoA + (S)-malate  (intracellular)

13. (S)-Malate:CoA ligase (ADP-forming), EC 6.2.1.9
   CoA + ATP + (S)-malate <-> (S)-malyl-CoA + ADP + phosphate  (intracellular)

14. (3S)-3-carboxy-3-hydroxypropanoyl-CoA glyoxylate-lyase (acetyl-CoA-forming), EC 4.1.3.24
   acetyl-CoA(4-) + glyoxylate <-> (S)-malyl-CoA  (intracellular)
   Genes: MetaCyc_GI1X_749_MONOMER

15. (R)-Methylmalonyl-CoA CoA-carbonylmutase, EC 5.4.99.2
   succinyl-CoA(5-) <-> (R)-methylmalonyl-CoA(5-)  (intracellular)
   Genes: CDB402_1179 or CDB402_1180

16. Methylmalonyl-CoA epimerase, EC 5.1.99.1
   (R)-methylmalonyl-CoA(5-) <-> (S)-methylmalonyl-CoA(5-)  (intracellular)
   Genes: CDB402_0932

17. Propanoyl-CoA:carbon-dioxide ligase (ADP-forming), EC 6.4.1.3
   H(+) + (S)-methylmalonyl-CoA(5-) + ADP + phosphate <-> ATP + bicarbonate + propionyl-CoA(4-)  (intracellular)
   Genes: CDB402_0573 or CDB402_0574

18. hydrogen-peroxide:hydrogen-peroxide oxidoreductase, EC 1.11.1.21, 1.11.1.6
   2 H2O + dioxygen <-> 2 hydrogen peroxide  (intracellular)
   Genes: CDB402_0204 or MetaCyc_GI1X_215_MONOMER

19. (2S)-ethylmalonyl-CoA epimerase, EC 5.1.99.1
   (2S)-ethylmalonyl-CoA <-> (S)-ethylmalonyl-CoA  (intracellular)
   Genes: CDB402_0932

20. (3R)-3-Hydroxybutanoyl-CoA hydro-lyase, EC 1.1.1.36, 4.2.1.55
   H2O + crotonoyl-CoA(4-) <-> (R)-3-hydroxybutanoyl-CoA(4-)  (intracellular)
   Genes: MetaCyc_GI1X_348_MONOMER

21. 2-Phosphoglycolate phosphohydrolase, EC 3.1.3.18
   H2O + 2-phosphonatoglycolate(3-) <-> glycolate + phosphate  (intracellular)
   Genes: MetaCyc_GI1X_1603_MONOMER